Nitrobacter_winogradskyi_Nb-255_SEED_model (chaplenf/microBiome-v2.1): Glycolysis / Gluconeogenesis
Organism: Nitrobacter winogradskyi
18 reactions and 16 genes.
The model file names no subsystems; reactions are grouped by the subsystem or pathway that their identifiers have in BiGG, VMH, KEGG or MetaCyc, so a group may be only a fragment of its pathway.

1. Ethanol:NADP+ oxidoreductase (rxn00536), EC 1.1.1.2, 1.1.1.71
   NADP + Ethanol ⇌ NADPH + H+ + Acetaldehyde  (cytosol)

2. Acetaldehyde:NAD+ oxidoreductase (rxn00506), EC 1.2.1.3, 1.2.1.5
   H2O + NAD + Acetaldehyde → NADH + Acetate + 2 H+  (cytosol)

3. Acetate:CoA ligase (AMP-forming) (rxn00175), EC 6.2.1.1
   ATP + CoA + Acetate + H+ ⇌ PPi + AMP + Acetyl-CoA  (cytosol)
   Genes: peg.158

4. acetyl-CoA:enzyme N6-(dihydrolipoyl)lysine S-acetyltransferase (rxn01871), EC 2.3.1.12
   Acetyl-CoA + Dihydrolipoamide ⇌ CoA + S-Acetyldihydrolipoamide  (cytosol)
   Genes: peg.1728

5. 2-(alpha-Hydroxyethyl)thiamine diphosphate:lipoamide (rxn02342), EC 1.2.4.1
   Lipoamide + 2-Hydroxyethyl-ThPP ⇌ TPP + S-Acetyldihydrolipoamide  (cytosol)
   Genes: peg.1729 and peg.1730

6. pyruvate:thiamin diphosphate acetaldehydetransferase (rxn00011), EC 1.2.4.1
   Pyruvate + TPP + H+ → CO2 + 2-Hydroxyethyl-ThPP  (cytosol)
   Genes: (peg.1729 and peg.1730) or (peg.2600 and peg.2601)

7. alpha-D-Glucose 1-phosphate 1,6-phosphomutase (rxn00704), EC 5.4.2.2
   Glucose-1-phosphate ⇌ D-glucose-6-phosphate  (cytosol)
   Genes: GAP_FILLING

8. alpha-D-Glucose 6-phosphate ketol-isomerase (rxn01977), EC 5.1.3.15
   D-glucose-6-phosphate ⇌ beta-D-Glucose 6-phosphate  (cytosol)
   Genes: peg.2655

9. ATP:D-glucose 6-phosphotransferase (rxn01169), EC 2.7.1.1
   ATP + beta-D-Glucose ⇌ ADP + beta-D-Glucose 6-phosphate  (cytosol)
   Genes: peg.887

10. beta-D-Glucose 6-phosphate ketol-isomerase (rxn02380), EC 5.3.1.9
   beta-D-Glucose 6-phosphate ⇌ D-fructose-6-phosphate  (cytosol)
   Genes: peg.2655

11. ATP:oxaloacetate carboxy-lyase (transphosphorylating) (rxn00247), EC 4.1.1.49
   ATP + Oxaloacetate + H+ → ADP + CO2 + Phosphoenolpyruvate  (cytosol)
   Genes: peg.819

12. 2-Phospho-D-glycerate hydro-lyase (rxn00459), EC 4.2.1.11
   2-Phospho-D-glycerate ⇌ H2O + Phosphoenolpyruvate  (cytosol)
   Genes: peg.1881

13. ATP:pyruvate O2-phosphotransferase (rxn00148), EC 2.7.1.40
   ADP + Phosphoenolpyruvate → ATP + Pyruvate  (cytosol)
   Genes: peg.554

14. 2-Phospho-D-glycerate 2,3-phosphomutase (rxn01106), EC 5.4.2.1
   2-Phospho-D-glycerate ⇌ 3-Phosphoglycerate  (cytosol)
   Genes: peg.672

15. ATP:3-phospho-D-glycerate 1-phosphotransferase (rxn01100), EC 2.7.2.3
   ATP + H+ + 3-Phosphoglycerate ⇌ ADP + 1,3-Bisphospho-D-glycerate  (cytosol)
   Genes: peg.2816

16. D-Glyceraldehyde-3-phosphate:NADP+ oxidoreductase(phosphorylating) (rxn00782), EC 1.2.1.12
   NADPH + 1,3-Bisphospho-D-glycerate → NADP + Phosphate + Glyceraldehyde3-phosphate  (cytosol)
   Genes: peg.2815

17. D-Glyceraldehyde-3-phosphate ketol-isomerase (rxn00747), EC 5.3.1.1
   Glyceraldehyde3-phosphate ⇌ Glycerone-phosphate  (cytosol)
   Genes: peg.1889

18. D-Glyceraldehyde-3-phosphate:NAD+ oxidoreductase(phosphorylating) (rxn00781), EC 1.2.1.12
   NAD + Phosphate + Glyceraldehyde3-phosphate ⇌ NADH + 1,3-Bisphospho-D-glycerate  (cytosol)
   Genes: peg.2815